Pathway: Ribosome biogenesis in eukaryotes - Methanosarcina mazei Tuc01
KEGG pathway mmaz03008
Organism: Methanosarcina mazei Tuc01 (Prokaryotes > Archaea > Methanobacteriota > Methanosarcina)
Genes are placed on KEGG's reference pathway by orthology. The organism may not use every step.
Only part of this genome's gene assignments is listed here.
Class: Genetic Information Processing > Translation

[Genes]
* MmTuc01_2677: Ribonuclease P protein component 2 [K03537; EC 3.1.26.5]
* MmTuc01_2184: Ribonuclease P protein component 1 [K03538; EC 3.1.26.5]
* MmTuc01_2676: Ribonuclease P protein component 3 [K03539; EC 3.1.26.5]
* MmTuc01_2092: Serine\/threonine-protein kinase RIO1 [K07178; EC 2.7.11.1]
* MmTuc01_3163: Serine\/threonine protein kinase [K07179; EC 2.7.11.1]
* MmTuc01_0638: AMP\/CMP kinase AK6 [K18532; EC 2.7.4.3]
